Cysteine and methionine metabolism in Psychrobacter sp.
Subsystem of Psychrobacter_sp__S40_bc35__testmultiplegenomes_RAST_fbamodel_SEED_model (TheMEMOLab/SalmonMicrobialGenomeAtlas_SMGA), a genome-scale metabolic model of Psychrobacter sp.. It holds 15 reactions and 23 genes.
The model file names no subsystems; reactions are grouped by the subsystem or pathway that their identifiers have in BiGG, VMH, KEGG or MetaCyc, so a group may be only a fragment of its pathway.

reaction | equation | compartment | EC | gene rule | PMID
acetyl CoA L serine O acetyltransferase | Acetyl-CoA + L-Serine → CoA + O-Acetyl-L-serine | cytosol_0 | 2.3.1.30 | Psychrobacter_sp._S40_bc35__testmultiplegenomes.RAST.CDS.2665 or Psychrobacter_sp._S40_bc35__testmultiplegenomes.RAST.CDS.2664 | -
O3 acetyl L serine hydrogen sulfide 2 amino 2 carboxyethyltransferase | H2S + O-Acetyl-L-serine → Acetate + L-Cysteine | cytosol_0 | 2.5.1.47, 2.5.1.65 | Psychrobacter_sp._S40_bc35__testmultiplegenomes.RAST.CDS.1518 or Psychrobacter_sp._S40_bc35__testmultiplegenomes.RAST.CDS.1519 | -
O3-Acetyl-L-serine acetate-lyase (adding hydrogen sulfide) | H2S2O3 + O-Acetyl-L-serine ⇌ Acetate + H+ + S-sulfocysteine | cytosol_0 | 2.5.1.47, 2.5.1.48 | Psychrobacter_sp._S40_bc35__testmultiplegenomes.RAST.CDS.1518 or Psychrobacter_sp._S40_bc35__testmultiplegenomes.RAST.CDS.1519 | -
L-Cysteine:2-oxoglutarate aminotransferase | 2-Oxoglutarate + L-Cysteine ⇌ L-Glutamate + Mercaptopyruvate | cytosol_0 | 2.6.1.1, 2.6.1.3 | Psychrobacter_sp._S40_bc35__testmultiplegenomes.RAST.CDS.2042 or Psychrobacter_sp._S40_bc35__testmultiplegenomes.RAST.CDS.2798 | -
O Succinyl L homoserine succinate lyase adding cysteine | L-Cysteine + O-Succinyl-L-homoserine ⇌ Succinate + H+ + (2R)-2-azaniumyl-4-{[(2R)-2-azaniumyl-2-carboxylatoethyl]sulfanyl}butanoate | cytosol_0 | 2.5.1.48, 4.2.99.9 | Psychrobacter_sp._S40_bc35__testmultiplegenomes.RAST.CDS.590 or Psychrobacter_sp._S40_bc35__testmultiplegenomes.RAST.CDS.2145 | -
S methyl 5 thioadenosine phosphate S methyl 5 thio alpha D ribosyl transferase | Phosphate + 5-Methylthioadenosine ⇌ Adenine + methylthioribose-1-phosphate | cytosol_0 | 2.4.2.28 | Psychrobacter_sp._S40_bc35__testmultiplegenomes.RAST.CDS.2081 | -
O4 succinyl L homoserine hydrogen sulfide S 3 amino 3 carboxypropyltransferase | H2S + O-Succinyl-L-homoserine → Succinate + Homocysteine | cytosol_0 | 2.5.1.-, 2.5.1.48 | Psychrobacter_sp._S40_bc35__testmultiplegenomes.RAST.CDS.2145 or Psychrobacter_sp._S40_bc35__testmultiplegenomes.RAST.CDS.590 | -
5 Methyltetrahydropteroyltri L glutamate L homocysteine S methyltransferase | Homocysteine + 5-Methyltetrahydropteroyltri-L-glutamate ⇌ L-Methionine + Tetrahydropteroyltri-L-glutamate | cytosol_0 | 2.1.1.14 | Psychrobacter_sp._S40_bc35__testmultiplegenomes.RAST.CDS.881 | -
ATP L methionine S adenosyltransferase | H2O + ATP + L-Methionine → Phosphate + PPi + S-Adenosyl-L-methionine + H+ | cytosol_0 | 2.5.1.6 | Psychrobacter_sp._S40_bc35__testmultiplegenomes.RAST.CDS.2203 | -
L-methionine:oxidized-thioredoxin S-oxidoreductase | H2O + L-Methionine + trdox ⇌ L-Methionine S-oxide + trdrd | cytosol_0 | 1.8.4.13, 1.8.4.14 | Psychrobacter_sp._S40_bc35__testmultiplegenomes.RAST.CDS.2825 or Psychrobacter_sp._S40_bc35__testmultiplegenomes.RAST.CDS.2466 or Psychrobacter_sp._S40_bc35__testmultiplegenomes.RAST.CDS.2826 or Psychrobacter_sp._S40_bc35__testmultiplegenomes.RAST.CDS.636 or Psychrobacter_sp._S40_bc35__testmultiplegenomes.RAST.CDS.2467 or Psychrobacter_sp._S40_bc35__testmultiplegenomes.RAST.CDS.2824 | -
O acetyl L homoserine acetate lyase L homocysteine forming | H2S2O3 + O-Acetyl-L-homoserine + trdrd → Acetate + H+ + Sulfite + Homocysteine + trdox | cytosol_0 | - | Psychrobacter_sp._S40_bc35__testmultiplegenomes.RAST.CDS.590 or Psychrobacter_sp._S40_bc35__testmultiplegenomes.RAST.CDS.2145 | -
5-Methyltetrahydrofolate:L-homocysteine S-methyltransferase | Homocysteine + 5-Methyltetrahydrofolate ⇌ L-Methionine + Tetrahydrofolate | cytosol_0 | 2.1.1.13 | Psychrobacter_sp._S40_bc35__testmultiplegenomes.RAST.CDS.1619 or Psychrobacter_sp._S40_bc35__testmultiplegenomes.RAST.CDS.1621 or Psychrobacter_sp._S40_bc35__testmultiplegenomes.RAST.CDS.1620 | -
S-Adenosyl-L-homocysteine hydrolase | H2O + S-Adenosyl-homocysteine ⇌ Homocysteine + Adenosine | cytosol_0 | 3.3.1.1 | Psychrobacter_sp._S40_bc35__testmultiplegenomes.RAST.CDS.2441 | -
Acetyl-CoA:L-homoserine O-acetyltransferase | Acetyl-CoA + L-Homoserine → CoA + O-Acetyl-L-homoserine | cytosol_0 | 2.3.1.31 | Psychrobacter_sp._S40_bc35__testmultiplegenomes.RAST.CDS.1560 or Psychrobacter_sp._S40_bc35__testmultiplegenomes.RAST.CDS.1561 | -
O acetyl L homoserine hydrogen sulfide S 3 amino 3 carboxypropyltransferase | H2S + O-Acetyl-L-homoserine → Acetate + Homocysteine | cytosol_0 | 2.5.1.49, 4.2.99.10 | Psychrobacter_sp._S40_bc35__testmultiplegenomes.RAST.CDS.2145 or Psychrobacter_sp._S40_bc35__testmultiplegenomes.RAST.CDS.590 | -

Genes: Psychrobacter_sp._S40_bc35__testmultiplegenomes.RAST.CDS.2665, Psychrobacter_sp._S40_bc35__testmultiplegenomes.RAST.CDS.2664, Psychrobacter_sp._S40_bc35__testmultiplegenomes.RAST.CDS.1518, Psychrobacter_sp._S40_bc35__testmultiplegenomes.RAST.CDS.1519, Psychrobacter_sp._S40_bc35__testmultiplegenomes.RAST.CDS.2081, Psychrobacter_sp._S40_bc35__testmultiplegenomes.RAST.CDS.2145, Psychrobacter_sp._S40_bc35__testmultiplegenomes.RAST.CDS.590, Psychrobacter_sp._S40_bc35__testmultiplegenomes.RAST.CDS.881, Psychrobacter_sp._S40_bc35__testmultiplegenomes.RAST.CDS.2203, Psychrobacter_sp._S40_bc35__testmultiplegenomes.RAST.CDS.2042, Psychrobacter_sp._S40_bc35__testmultiplegenomes.RAST.CDS.2798, Psychrobacter_sp._S40_bc35__testmultiplegenomes.RAST.CDS.2825, Psychrobacter_sp._S40_bc35__testmultiplegenomes.RAST.CDS.2466, Psychrobacter_sp._S40_bc35__testmultiplegenomes.RAST.CDS.2826, Psychrobacter_sp._S40_bc35__testmultiplegenomes.RAST.CDS.636, Psychrobacter_sp._S40_bc35__testmultiplegenomes.RAST.CDS.2467, Psychrobacter_sp._S40_bc35__testmultiplegenomes.RAST.CDS.2824, Psychrobacter_sp._S40_bc35__testmultiplegenomes.RAST.CDS.1560, Psychrobacter_sp._S40_bc35__testmultiplegenomes.RAST.CDS.1561, Psychrobacter_sp._S40_bc35__testmultiplegenomes.RAST.CDS.1619, Psychrobacter_sp._S40_bc35__testmultiplegenomes.RAST.CDS.1621, Psychrobacter_sp._S40_bc35__testmultiplegenomes.RAST.CDS.1620, Psychrobacter_sp._S40_bc35__testmultiplegenomes.RAST.CDS.2441